Caprolactam degradation in Propionibacterium acnes (strain SK137)
Subsystem of Path2Models BMID000000141751, a genome-scale metabolic model of Propionibacterium acnes (strain SK137). It holds 2 reactions and 1 gene.
The model assigns no subsystems; reactions are grouped by the KEGG pathway of their KEGG reaction, so a group may be only a fragment of its pathway. Arrows are two-way because the pipeline did not curate directions.

1. (3S)-3-hydroxyacyl-CoA hydro-lyase (MNXR60329_i), EC 4.2.1.17
   H2O + 2,3-didehydroadipoyl-CoA <=> 3-hydroxyadipyl-CoA  (intracellular)
   Genes: HMPREF0675_4955
   KEGG R06942

2. (S)-3-hydroxyacyl-CoA:NAD+ oxidoreductase (MNXR60328_i), EC 1.1.1.157, 1.1.1.35
   H(+) + NADH(2-) + 3-oxoadipyl-CoA(5-) <=> 3-hydroxyadipyl-CoA + NAD(+)  (intracellular)
   KEGG R06941